Nucleotide metabolism: Purine metabolism in Phaeodactylum tricornutum CCAP 1055/1
Subsystem of modelPtHT (jdtibochab/sensitivityAnalysis), a genome-scale metabolic model of Phaeodactylum tricornutum CCAP 1055/1. It holds 76 reactions and 52 genes.

1. Adenylate kinase, EC 2.7.4.3
   ATP + AMP -> 2 ADP  (cytosol)
   Genes: PHATRDRAFT_12436 or PHATRDRAFT_7072 or PHATRDRAFT_38261

2. Adenosine monophosphate deaminase, EC 3.5.4.17, 3.5.4.6
   H+ + H2O + AMP -> Ammonium + IMP  (cytosol)
   Genes: PHATRDRAFT_800

3. IMP dehydrogenase, EC 1.1.1.205
   H2O + NAD+ + IMP -> H+ + NADH + Xanthosine 5'-phosphate  (cytosol)
   Genes: PHATRDRAFT_31718

4. GMP synthase, EC 6.3.5.2
   ATP + Ammonium + Xanthosine 5'-phosphate -> 2 H+ + Diphosphate + AMP + GMP  (cytosol)
   Genes: PHATRDRAFT_27735

5. Guanine phosphoribosyltransferase, EC 2.4.2.22, 2.4.2.7, 2.4.2.8
   5-Phospho-alpha-D-ribose 1-diphosphate + Guanine <-> Diphosphate + GMP  (cytosol)
   Genes: PHATRDRAFT_6834

6. 5'-nucleotidase (GMP), EC 3.1.3.5
   H2O + GMP <-> Phosphate + Guanosine  (cytosol)
   Genes: PHATRDRAFT_1784 or PHATRDRAFT_1358

7. Purine-nucleoside phosphorylase (Guanosine), EC 2.4.2.1, 2.4.2.15
   Phosphate + Guanosine <-> Guanine + Alpha-D-Ribose 1-phosphate  (cytosol)
   Genes: PHATRDRAFT_15948

8. Guanine deaminase, EC 3.5.4.3
   H+ + H2O + Guanine -> Ammonium + Xanthine  (cytosol)
   Genes: PHATRDRAFT_1769

9. Xanthine phosphoribosyltransferase, EC 2.4.2.22, 2.4.2.8
   5-Phospho-alpha-D-ribose 1-diphosphate + Xanthine <-> Diphosphate + Xanthosine 5'-phosphate  (cytosol)
   Genes: PHATRDRAFT_35566

10. GMP synthase, EC 6.3.5.2
   H2O + ATP + L-Glutamine + Xanthosine 5'-phosphate -> 2 H+ + Diphosphate + AMP + L-Glutamate + GMP  (cytosol)
   Genes: PHATRDRAFT_27735

11. Guanylate kinase (GMP:ATP), EC 2.7.4.8
   ATP + GMP -> ADP + GDP  (cytosol)
   Genes: PHATRDRAFT_11281 or PHATRDRAFT_11131

12. 5'-nucleotidase (XMP), EC 3.1.3.5
   H2O + Xanthosine 5'-phosphate -> Phosphate + Xanthosine  (cytosol)
   Genes: PHATRDRAFT_1784 or PHATRDRAFT_1358

13. Purine-nucleoside phosphorylase (Xanthosine), EC 2.4.2.-, 2.4.2.1
   Phosphate + Xanthosine <-> Xanthine + Alpha-D-Ribose 1-phosphate  (cytosol)
   Genes: PHATRDRAFT_15948

14. Purine-nucleoside phosphorylase (Adenosine), EC 2.4.2.1
   Phosphate + Adenosine <-> Adenine + Alpha-D-Ribose 1-phosphate  (cytosol)
   Genes: PHATRDRAFT_15948

15. Adenine phosphoribosyltransferase, EC 2.4.2.7, 2.4.2.8
   5-Phospho-alpha-D-ribose 1-diphosphate + Adenine <-> Diphosphate + AMP  (cytosol)
   Genes: PHATRDRAFT_6834

16. Purine-nucleoside phosphorylase (Deoxyadenosine), EC 2.4.2.1
   Phosphate + Deoxyadenosine <-> Adenine + 2-Deoxy-D-ribose 1-phosphate  (cytosol)
   Genes: PHATRDRAFT_15948

17. Purine-nucleoside phosphorylase (Deoxyguanosine), EC 2.4.2.1, 2.4.2.4
   Phosphate + Deoxyguanosine <-> Guanine + 2-Deoxy-D-ribose 1-phosphate  (cytosol)
   Genes: PHATRDRAFT_15948

18. Purine-nucleoside phosphorylase (Deoxyinosine), EC 2.4.2.1, 2.4.2.4
   Phosphate + Deoxyinosine <-> 2-Deoxy-D-ribose 1-phosphate + Hypoxanthine  (cytosol)
   Genes: PHATRDRAFT_15948

19. Hypoxanthine phosphoribosyltransferase (Hypoxanthine), EC 2.4.2.8
   5-Phospho-alpha-D-ribose 1-diphosphate + Hypoxanthine <-> Diphosphate + IMP  (cytosol)
   Genes: PHATRDRAFT_35566

20. Adenylosuccinate synthase, EC 6.3.4.4
   GTP + L-Aspartate + IMP -> 2 H+ + Phosphate + GDP + N6-(1,2-Dicarboxyethyl)-AMP  (cytosol)
   Genes: PHATRDRAFT_26256

21. Adenylsuccinate lyase, EC 4.3.2.2
   N6-(1,2-Dicarboxyethyl)-AMP -> AMP + Fumarate  (cytosol)
   Genes: PHATRDRAFT_18087

22. Adenylosuccinate lyase, EC 4.3.2.2
   (S)-2-[5-Amino-1-(5-phospho-D-ribosyl)imidazole-4-carboxamido]succinate <-> Fumarate + 5-Amino-1-(5-Phospho-D-ribosyl)imidazole-4-carboxamide  (cytosol)
   Genes: PHATRDRAFT_18087

23. Phosphoribosylaminoimidazolecarboxamide formyltransferase, EC 2.1.2.3
   10-Formyltetrahydrofolate + 5-Amino-1-(5-Phospho-D-ribosyl)imidazole-4-carboxamide <-> 5,6,7,8-Tetrahydrofolate + 5-Formamido-1-(5-phospho-D-ribosyl)imidazole-4-carboxamide  (cytosol)
   Genes: PHATRDRAFT_23429

24. IMP cyclohydrolase, EC 2.1.2.3, 3.5.4.10
   H2O + IMP <-> 5-Formamido-1-(5-phospho-D-ribosyl)imidazole-4-carboxamide  (cytosol)
   Genes: PHATRDRAFT_23429

25. Phosphoribosylglycinamide formyltransferase, EC 2.1.2.2
   10-Formyltetrahydrofolate + N1-(5-Phospho-D-ribosyl)glycinamide <-> H+ + 5,6,7,8-Tetrahydrofolate + N2-Formyl-N1-(5-phospho-D-ribosyl)glycinamide  (cytosol)
   Genes: PHATRDRAFT_47067

26. Phosphoribosylformylglycinamidine synthase, EC 6.3.5.3
   H2O + ATP + L-Glutamine + N2-Formyl-N1-(5-phospho-D-ribosyl)glycinamide -> H+ + Phosphate + ADP + L-Glutamate + 2-(Formamido)-N1-(5-phospho-D-ribosyl)acetamidine  (cytosol)
   Genes: PHATRDRAFT_17772

27. Phosphoribosylaminoimidazole synthase, EC 6.3.3.1
   ATP + 2-(Formamido)-N1-(5-phospho-D-ribosyl)acetamidine -> 2 H+ + Phosphate + ADP + 5-amino-1-(5-phospho-D-ribosyl)imidazole  (cytosol)
   Genes: PHATRDRAFT_47067

28. Phosphoribosylaminoimidazole carboxylase, EC 4.1.1.21
   CO2 + 5-amino-1-(5-phospho-D-ribosyl)imidazole <-> H+ + 5-amino-1-(5-phospho-D-ribosyl)imidazole-4-carboxylate  (cytosol)
   Genes: PHATRDRAFT_25204

29. Phosphoribosylaminoimidazolesuccinocarboxamide synthase, EC 6.3.2.6
   ATP + L-Aspartate + 5-amino-1-(5-phospho-D-ribosyl)imidazole-4-carboxylate -> H+ + Phosphate + ADP + (S)-2-[5-Amino-1-(5-phospho-D-ribosyl)imidazole-4-carboxamido]succinate  (cytosol)
   Genes: PHATRDRAFT_18080

30. 5'-nucleotidase (IMP), EC 3.1.3.5, 3.1.3.99
   H2O + IMP -> Phosphate + Inosine  (cytosol)
   Genes: PHATRDRAFT_1784 or PHATRDRAFT_1358

31. Purine-nucleoside phosphorylase (Inosine), EC 2.4.2.1, 2.4.2.15
   Phosphate + Inosine <-> Alpha-D-Ribose 1-phosphate + Hypoxanthine  (cytosol)
   Genes: PHATRDRAFT_15948

32. Hypoxanthine dehydrogenase, EC 1.17.1.4
   H2O + NAD+ + Hypoxanthine -> H+ + NADH + Xanthine  (cytosol)
   Genes: PHATRDRAFT_15968

33. Xanthine  oxidase, EC 1.17.3.2
   H2O + O2 + Xanthine -> Hydrogen peroxide + Urate  (cytosol)
   Genes: PHATRDRAFT_15968

34. Urate oxidase, EC 1.7.3.3
   H2O + O2 + Urate -> H+ + Hydrogen peroxide + 5-Hydroxyisourate  (cytosol)
   Genes: PHATRDRAFT_29736

35. Hydroxyisourate hydrolase, EC 3.5.2.17
   H2O + 5-Hydroxyisourate -> 5-Hydroxy-2-oxo-4-ureido-2,5-dihydro-1H-imidazole-5-carboxylate  (cytosol)
   Genes: PHATRDRAFT_49522

36. 5-Hydroxy-2-oxo-4-ureido-2,5-dihydro-1H-imidazole-5-carboxylate decarboxylase, spontaneous
   H+ + 5-Hydroxy-2-oxo-4-ureido-2,5-dihydro-1H-imidazole-5-carboxylate -> CO2 + Allantoin  (cytosol)

37. Allantoinase, EC 3.5.2.5
   H2O + Allantoin -> H+ + Allantoate  (cytosol)
   Genes: PHATRDRAFT_35101

38. Allantoate amidinohydrolase  reversible, EC 3.5.3.4
   H2O + Allantoate <-> Urea + (-)-Ureidoglycolate  (cytosol)
   Genes: PHATRDRAFT_3787

39. Ribonucleoside-diphosphate reductase (GDP), EC 1.17.4.1
   GDP + Reduced thioredoxin -> H2O + Oxidized thioredoxin + DGDP  (cytosol)
   Genes: Phatr3_EG02241 and PHATRDRAFT_42726 and PHATRDRAFT_15089

40. DGTP:pyruvate 2-O-phosphotransferase, cytosol, EC 2.7.1.40
   H+ + DGDP + Phosphoenolpyruvate -> Pyruvate + DGTP  (cytosol)
   Genes: PHATRDRAFT_46001 or PK2 or PHATRDRAFT_54998

41. Nucleoside triphosphate pyrophosphorylase (dgtp), EC 3.6.1.-, 3.6.1.19, 3.6.1.9
   H2O + DGTP -> H+ + Diphosphate + DGMP  (cytosol)
   Genes: PHATRDRAFT_6756

42. 5'-nucleotidase (dGMP), EC 3.1.3.5, 3.1.3.89
   H2O + DGMP <-> Phosphate + Deoxyguanosine  (cytosol)
   Genes: PHATRDRAFT_1784 or PHATRDRAFT_1358

43. Deoxyguanylate kinase (dGMP:ATP), EC 2.7.4.12, 2.7.4.13, 2.7.4.8
   ATP + DGMP -> ADP + DGDP  (cytosol)
   Genes: PHATRDRAFT_11281 or PHATRDRAFT_11131

44. Nucleoside-diphosphate kinase (ATP:dGDP), EC 2.7.4.6
   ATP + DGDP -> ADP + DGTP  (cytosol)
   Genes: NDK2 or NDK1

45. Pyruvate kinase(3), EC 2.7.1.40
   H+ + GDP + Phosphoenolpyruvate -> Pyruvate + GTP  (cytosol)
   Genes: PHATRDRAFT_46001 or PK2 or PHATRDRAFT_54998

46. Ribonucleoside-diphosphate reductase (ADP), EC 1.17.4.1
   ADP + Reduced thioredoxin -> H2O + Oxidized thioredoxin + DADP  (cytosol)
   Genes: Phatr3_EG02241 and PHATRDRAFT_42726 and PHATRDRAFT_15089

47. DATP:pyruvate O2-phosphotransferase Purine metabolism EC:2.7.1.40
   H+ + Phosphoenolpyruvate + DADP -> Pyruvate + DATP  (cytosol)
   Genes: PHATRDRAFT_46001 or PK2 or PHATRDRAFT_54998

48. Nucleoside-diphosphate kinase (ATP:dADP), EC 2.7.4.6
   ATP + DADP -> ADP + DATP  (cytosol)
   Genes: NDK2 or NDK1

49. ATP:Sulfate adenylyltransferase, chloroplast
   H+ + ATP + Sulfate -> Diphosphate + Adenosine 5'-phosphosulfate  (chloroplast)
   Genes: PHATRDRAFT_42282

50. Deoxyadenylate kinase, EC 2.7.4.11, 2.7.4.13, 2.7.4.3
   ATP + DAMP -> ADP + DADP  (cytosol)
   Genes: PHATRDRAFT_12436 or PHATRDRAFT_7072 or PHATRDRAFT_38261

51. Carbamate kinase
   ATP + Ammonium + CO2 -> 2 H+ + ADP + Carbamoyl phosphate  (mitochondrion)
   Genes: PHATRDRAFT_24238

52. Glutamine phosphoribosyldiphosphate amidotransferase, EC 2.4.2.14
   H2O + L-Glutamine + 5-Phospho-alpha-D-ribose 1-diphosphate -> Diphosphate + L-Glutamate + 5-Phospho-beta-D-ribosylamine  (cytosol)
   Genes: PHATRDRAFT_1840

53. Phosphoribosylglycinamide synthase, EC 6.3.4.13
   ATP + Glycine + 5-Phospho-beta-D-ribosylamine -> H+ + Phosphate + ADP + N1-(5-Phospho-D-ribosyl)glycinamide  (cytosol)
   Genes: PHATRDRAFT_47067

54. Nucleoside diphosphatase  ADP, EC 3.1.3, 3.1.3.2, 3.6.1.15
   H2O + ADP -> H+ + Phosphate + AMP  (cytosol)
   Genes: PHATRDRAFT_draft1628

55. Nucleoside diphosphatase  GDP, EC 3.6.1.42, 3.6.1.5, 3.6.1.6
   H2O + GDP -> H+ + Phosphate + GMP  (cytosol)
   Genes: PHATRDRAFT_draft1628

56. Nucleoside-triphosphatase (GTP), EC 3.6.1.15, 3.6.1.5, 3.6.5.1
   H2O + GTP -> H+ + Phosphate + GDP  (cytosol)
   Genes: PHATRDRAFT_draft1628

57. IDP-apyrase, EC 3.6.1.5, 3.6.1.6, 3.6.1.64
   H2O + IDP -> H+ + Phosphate + IMP  (cytosol)
   Genes: PHATRDRAFT_draft1628

58. Nucleoside-triphosphatase (ITP), EC 3.6.1, 3.6.1.5
   H+ + Phosphate + IDP -> H2O + ITP  (cytosol)
   Genes: PHATRDRAFT_draft1628

59. Nucleoside triphosphate pyrophosphorylase (itp), EC 3.6.1.-, 3.6.1.8, 3.6.1.9
   H2O + ITP -> H+ + Diphosphate + IMP  (cytosol)
   Genes: PHATRDRAFT_6756

60. 5'-nucleotidase (AMP), EC 3.1.3.5
   H2O + AMP -> Phosphate + Adenosine  (cytosol)
   Genes: PHATRDRAFT_1784 or PHATRDRAFT_1358

61. Adenosine kinase, EC 2.7.1.20, 2.7.1.74
   ATP + Adenosine -> H+ + ADP + AMP  (cytosol)
   Genes: PHATRDRAFT_51242

62. Adenosine deaminase, EC 3.5.4.4
   H+ + H2O + Adenosine -> Ammonium + Inosine  (cytosol)
   Genes: PHATRDRAFT_22117

63. 5'-nucleotidase (dAMP), EC 3.1.3.5, 3.1.3.89
   H2O + DAMP <-> Phosphate + Deoxyadenosine  (cytosol)
   Genes: PHATRDRAFT_1784 or PHATRDRAFT_1358

64. Deoxyadenosine deaminase, EC 3.5.4.4
   H+ + H2O + Deoxyadenosine -> Ammonium + Deoxyinosine  (cytosol)
   Genes: PHATRDRAFT_22117

65. Nucleoside diphosphate kinase  ATPIDP, EC 2.7.4.6
   ATP + IDP -> ADP + ITP  (cytosol)
   Genes: NDK2 or NDK1

66. Nucleoside-diphosphate kinase (ATP:GDP), EC 2.7.4.6
   ATP + GDP -> ADP + GTP  (cytosol)
   Genes: NDK2 or NDK1

67. Nucleoside triphosphate pyrophosphorylase (gtp), EC 3.6.1.-, 3.6.1.8, 3.6.1.9
   H2O + GTP -> H+ + Diphosphate + GMP  (cytosol)
   Genes: PHATRDRAFT_6756

68. Sulfate adenylyltransferase, EC 2.7.7.4
   H+ + ATP + Sulfate -> Diphosphate + Adenosine 5'-phosphosulfate  (cytosol)
   Genes: PHATRDRAFT_19901

69. Dinucleosidetriphosphatase, EC 3.6.1.29
   H2O + P1,P3-Bis(5'-adenosyl) triphosphate -> 2 H+ + ADP + AMP  (cytosol)
   Genes: PHATRDRAFT_10458

70. Ap4A hydrolase, EC 3.6.1.41
   H2O + P1,P4-Bis(5'-adenosyl) tetraphosphate -> 2 H+ + 2 ADP  (cytosol)
   Genes: PHATRDRAFT_47351

71. Adenylate cyclase, EC 4.6.1.1
   ATP -> Diphosphate + CAMP  (cytosol)
   Genes: PHATRDRAFT_4823

72. 3',5'-cyclic-nucleotide phosphodiesterase, EC 3.1.4.17, 3.1.4.53
   H2O + CAMP -> H+ + AMP  (cytosol)
   Genes: PHATRDRAFT_draft1656

73. Guanylate cyclase, EC 4.6.1.1, 4.6.1.2
   GTP -> Diphosphate + 3',5'-Cyclic GMP  (cytosol)
   Genes: PHATRDRAFT_43826 or Phatr3_EG02265 or PHATRDRAFT_draft1265

74. ATP:GTP 3'-diphosphotransferase, EC 2.7.6.5
   ATP + GTP -> AMP + Guanosine 3'-diphosphate 5'-triphosphate  (cytosol)
   Genes: PHATRDRAFT_11099

75. Guanosine-5'-triphosphate,3'-diphosphate diphosphatase, EC 3.6.1.11, 3.6.1.40
   H2O + Guanosine 3'-diphosphate 5'-triphosphate <-> H+ + Phosphate + Guanosine 3',5'-bis(diphosphate)  (cytosol)
   Genes: PHATRDRAFT_35580

76. PPGPP phosphohydrolase, EC 3.1.7.2
   H2O + Guanosine 3',5'-bis(diphosphate) -> H+ + Diphosphate + GDP  (cytosol)
   Genes: PHATRDRAFT_7629

Genes: PHATRDRAFT_12436, PHATRDRAFT_7072, PHATRDRAFT_38261, PHATRDRAFT_800, Phatr3_EG02241, PHATRDRAFT_42726, PHATRDRAFT_15089, PHATRDRAFT_46001, PK2, PHATRDRAFT_54998, PHATRDRAFT_27735, PHATRDRAFT_31718, PHATRDRAFT_42282, PHATRDRAFT_1769, PHATRDRAFT_25204, PHATRDRAFT_18080, PHATRDRAFT_26256, PHATRDRAFT_47067, PHATRDRAFT_17772, PHATRDRAFT_24238, PHATRDRAFT_1840, PHATRDRAFT_18087, PHATRDRAFT_6834, PHATRDRAFT_23429, PHATRDRAFT_draft1628, PHATRDRAFT_35566, PHATRDRAFT_1784, PHATRDRAFT_1358, PHATRDRAFT_15948, PHATRDRAFT_51242, PHATRDRAFT_22117, PHATRDRAFT_15968, PHATRDRAFT_29736, PHATRDRAFT_49522, PHATRDRAFT_35101, PHATRDRAFT_3787, NDK2, NDK1, PHATRDRAFT_6756, PHATRDRAFT_19901, PHATRDRAFT_10458, PHATRDRAFT_47351, PHATRDRAFT_4823, PHATRDRAFT_11281, PHATRDRAFT_11131, PHATRDRAFT_35580, PHATRDRAFT_43826, Phatr3_EG02265, PHATRDRAFT_draft1265, PHATRDRAFT_11099, PHATRDRAFT_draft1656, PHATRDRAFT_7629